# Nucleotide metabolism - Mycteria americana (wood stork)
KEGG pathway mame01232
Organism: Mycteria americana (wood stork) (Eukaryotes > Animals > Birds > other Neoaves)
Projected from a reference pathway through KEGG orthologs, so not all of it need apply to this organism.
Only part of this genome's gene assignments is listed here.
Class: Pathway map

Deoxyribonucleotide biosynthesis, ADP/GDP/CDP/UDP => dATP/dGTP/dCTP/dUTP (module M00053, complete in this genome)
(1) ADP => dADP. dADP + Thioredoxin disulfide + H2O <=> Thioredoxin + ADP (R02017, EC 1.17.4.1). Catalysed by ribonucleoside-diphosphate reductase subunit M1: RRM1 (142404495); ribonucleoside-diphosphate reductase subunit M2: RRM2B (142406320), RRM2 (142408039).
(2) dADP <=> dATP. ATP + dADP <=> ADP + dATP (R01137, EC 2.7.4.6). Catalysed by nucleoside-diphosphate kinase: NME6 (142411357), NME7 (142415302), NME3 (142416215), NME4 (142416216), 142417888, 142417889; adenylate/nucleoside-diphosphate kinase: AK9 (142408252).
(3) New starting compound: GDP => dGDP. dGDP + Thioredoxin disulfide + H2O <=> GDP + Thioredoxin (R02019, EC 1.17.4.1). Catalysed by ribonucleoside-diphosphate reductase subunit M1: RRM1; ribonucleoside-diphosphate reductase subunit M2: RRM2B, RRM2.
(4) dGDP <=> dGTP. ATP + dGDP <=> ADP + dGTP (R01857, EC 2.7.4.6). Catalysed by nucleoside-diphosphate kinase: NME6, NME7, NME3, NME4, 142417888, 142417889; adenylate/nucleoside-diphosphate kinase: AK9.
(5) New starting compound: CDP => dCDP. dCDP + Thioredoxin disulfide + H2O <=> Thioredoxin + CDP (R02024, EC 1.17.4.1). Catalysed by ribonucleoside-diphosphate reductase subunit M1: RRM1; ribonucleoside-diphosphate reductase subunit M2: RRM2B, RRM2.
(6) dCDP <=> dCTP. ATP + dCDP <=> ADP + dCTP (R02326, EC 2.7.4.6). Catalysed by nucleoside-diphosphate kinase: NME6, NME7, NME3, NME4, 142417888, 142417889; adenylate/nucleoside-diphosphate kinase: AK9.
(7) New starting compound: UDP <=> dUDP. dUDP + Thioredoxin disulfide + H2O <=> Thioredoxin + UDP (R02018, EC 1.17.4.1). Catalysed by ribonucleoside-diphosphate reductase subunit M1: RRM1; ribonucleoside-diphosphate reductase subunit M2: RRM2B, RRM2.
(8) dUDP <=> dUTP. ATP + dUDP <=> ADP + dUTP (R02331, EC 2.7.4.6). Catalysed by nucleoside-diphosphate kinase: NME6, NME7, NME3, NME4, 142417888, 142417889; adenylate/nucleoside-diphosphate kinase: AK9.

Adenine ribonucleotide degradation, AMP => Urate (module M00958, complete in this genome)
(1) AMP => IMP. AMP + H2O <=> IMP + Ammonia (R00181, EC 3.5.4.6). Catalysed by AMP deaminase: AMPD3 (142410144), AMPD2 (142419055), AMPD1 (142419244).
(2) IMP => Inosine. IMP + H2O <=> Inosine + Orthophosphate (R01126, EC 3.1.3.5). Catalysed by 5'-nucleotidase: NT5C1B (142408011), 142410223, NT5C2 (142411177), NT5M (142416253), NT5C (142417857), NT5C1A (142419467), 142420101; 5'-nucleotidase: NT5E (142408170).
(3) From the substrate of step 1: AMP => Adenosine. AMP + H2O <=> Adenosine + Orthophosphate (R00183, EC 3.1.3.5). Catalysed by 5'-nucleotidase: NT5C1B, 142410223, NT5C2, NT5M, NT5C, NT5C1A, 142420101; 5'-nucleotidase: NT5E.
(4) Adenosine => Inosine. Adenosine + H2O <=> Inosine + Ammonia (R01560, EC 3.5.4.4). Catalysed by adenosine deaminase: ADA (142416910).
(5) Inosine <=> Hypoxanthine. Inosine + Orthophosphate <=> Hypoxanthine + alpha-D-Ribose 1-phosphate (R01863, EC 2.4.2.1). Catalysed by purine-nucleoside phosphorylase: PNP (142413839).
(6) Hypoxanthine => Xanthine. Hypoxanthine + NAD+ + H2O <=> Xanthine + NADH + H+ (R01768, EC 1.17.1.4). Catalysed by xanthine dehydrogenase/oxidase: XDH (142407271). Alternatively: Hypoxanthine + Oxygen + H2O <=> Xanthine + Hydrogen peroxide (R01769, EC 1.17.3.2). Catalysed by xanthine dehydrogenase/oxidase: XDH.
(7) Xanthine => Urate. Xanthine + NAD+ + H2O <=> Urate + NADH + H+ (R02103, EC 1.17.1.4). Catalysed by xanthine dehydrogenase/oxidase: XDH. Alternatively: Xanthine + H2O + Oxygen <=> Urate + Hydrogen peroxide (R02107, EC 1.17.3.2). Catalysed by xanthine dehydrogenase/oxidase: XDH.

Adenine ribonucleotide biosynthesis, IMP => ADP,ATP (module M00049, complete in this genome)
(1) IMP => N6-(1,2-Dicarboxyethyl)-AMP. GTP + IMP + L-Aspartate <=> GDP + Orthophosphate + N6-(1,2-Dicarboxyethyl)-AMP (R01135, EC 6.3.4.4). Catalysed by adenylosuccinate synthase: ADSS2 (142407031), ADSS1 (142410703).
(2) N6-(1,2-Dicarboxyethyl)-AMP => AMP. N6-(1,2-Dicarboxyethyl)-AMP <=> Fumarate + AMP (R01083, EC 4.3.2.2). Catalysed by adenylosuccinate lyase: ADSL (142409089).
(3) AMP <=> ADP. ATP + AMP <=> 2 ADP (R00127, EC 2.7.4.3). Catalysed by adenylate kinase: AK8 (142418208); adenylate kinase: AK6 (142421760); adenylate/nucleoside-diphosphate kinase: AK9. Alternatively: Nucleoside triphosphate + AMP <=> NDP + ADP (R00333, EC 2.7.4.10). Catalysed by nucleoside-triphosphate--adenylate kinase: AK3 (142402675).
(4) ADP <=> ATP. ATP + NDP <=> ADP + Nucleoside triphosphate (R00331, EC 2.7.4.6). Catalysed by nucleoside-diphosphate kinase: NME6, NME7, NME3, NME4, 142417888, 142417889; adenylate/nucleoside-diphosphate kinase: AK9.

Pyrimidine ribonucleotide biosynthesis, UMP => UDP/UTP,CDP/CTP (module M00052, complete in this genome)
(1) UMP <=> UDP. ATP + UMP <=> ADP + UDP (R00158, EC 2.7.4.14). Catalysed by UMP-CMP kinase: CMPK1 (142412855).
(2) UDP <=> UTP. ATP + UDP <=> ADP + UTP (R00156, EC 2.7.4.6). Catalysed by nucleoside-diphosphate kinase: NME6, NME7, NME3, NME4, 142417888, 142417889; adenylate/nucleoside-diphosphate kinase: AK9.
(3) UTP => CTP. ATP + UTP + Ammonia <=> ADP + Orthophosphate + CTP (R00571, EC 6.3.4.2). Catalysed by CTP synthase: CTPS2 (142419147), CTPS1 (142419359). Alternatively: ATP + UTP + L-Glutamine + H2O <=> ADP + Orthophosphate + CTP + L-Glutamate (R00573, EC 6.3.4.2). Catalysed by CTP synthase: CTPS2, CTPS1.
(4) CTP <=> CDP. ATP + CDP <=> ADP + CTP (R00570, EC 2.7.4.6). Catalysed by nucleoside-diphosphate kinase: NME6, NME7, NME3, NME4, 142417888, 142417889; adenylate/nucleoside-diphosphate kinase: AK9.

Pyrimidine deoxyribonucleotide biosynthesis, UDP => dTTP (module M00938, complete in this genome)
(1) UDP <=> dUDP. Reaction R02018 (RRM1, RRM2B, RRM2), as in step 7 of module M00053.
(2) dUDP <=> dUTP. Reaction R02331 (NME6, NME7, NME3, NME4, 142417888, 142417889, AK9), as in step 8 of module M00053.
(3) dUTP => dUMP. dUTP + H2O <=> dUMP + Diphosphate (R02100, EC 3.6.1.23). Catalysed by dUTP diphosphatase: DUT (142411711).
(4) dUMP => dTMP. Reaction R02101 or R06613.
(5) dTMP => dTDP. ATP + dTMP <=> ADP + dTDP (R02094, EC 2.7.4.9). Catalysed by dTMP kinase: DTYMK (142412447).
(6) dTDP <=> dTTP. ATP + dTDP <=> ADP + dTTP (R02093, EC 2.7.4.6). Catalysed by nucleoside-diphosphate kinase: NME6, NME7, NME3, NME4, 142417888, 142417889; adenylate/nucleoside-diphosphate kinase: AK9.

Guanine ribonucleotide degradation, GMP => Urate (module M00959, complete in this genome)
(1) GMP => Guanosine. GMP + H2O <=> Guanosine + Orthophosphate (R01227, EC 3.1.3.5). Catalysed by 5'-nucleotidase: NT5C1B, 142410223, NT5C2, NT5M, NT5C, NT5C1A, 142420101; 5'-nucleotidase: NT5E.
(2) Guanosine <=> Guanine. Guanosine + Orthophosphate <=> Guanine + alpha-D-Ribose 1-phosphate (R02147, EC 2.4.2.1). Catalysed by purine-nucleoside phosphorylase: PNP.
(3) Guanine => Xanthine. Guanine + H2O <=> Xanthine + Ammonia (R01676, EC 3.5.4.3). Catalysed by guanine deaminase: GDA (142421945).
(4) Xanthine => Urate. Reaction R02103 (XDH), as in step 7 of module M00958. Alternatively: Reaction R02107 (XDH), as in step 7 of module M00958.

Guanine ribonucleotide biosynthesis, IMP => GDP,GTP (module M00050, partly present)
(1) IMP => Xanthosine 5'-phosphate. Reaction R01130.
(2) Xanthosine 5'-phosphate => GMP. ATP + Xanthosine 5'-phosphate + Ammonia <=> AMP + Diphosphate + GMP (R01230, EC 6.3.5.2). Catalysed by GMP synthase (glutamine-hydrolysing): GMPS (142412100). Alternatively: ATP + Xanthosine 5'-phosphate + L-Glutamine + H2O <=> AMP + Diphosphate + GMP + L-Glutamate (R01231, EC 6.3.5.2). Catalysed by GMP synthase (glutamine-hydrolysing): GMPS.
(3) GMP <=> GDP. ATP + GMP <=> ADP + GDP (R00332, EC 2.7.4.8). Catalysed by guanylate kinase: GUK1 (142405216).
(4) GDP <=> GTP. ATP + GDP <=> ADP + GTP (R00330, EC 2.7.4.6). Catalysed by nucleoside-diphosphate kinase: NME6, NME7, NME3, NME4, 142417888, 142417889; adenylate/nucleoside-diphosphate kinase: AK9.

Further reactions
* ADP => AMP. ADP + H2O <=> AMP + Orthophosphate (R00122, EC 3.6.1.5). Catalysed by apyrase: ENTPD3 (142405597), ENTPD1 (142411926), ENTPD8 (142418158), 142418224, 142418272.
* Adenine <=> AMP. AMP + Diphosphate <=> Adenine + 5-Phospho-alpha-D-ribose 1-diphosphate (R00190, EC 2.4.2.7). Catalysed by adenine phosphoribosyltransferase: APRT (142414158).
* Hypoxanthine => IMP. IMP + Diphosphate <=> Hypoxanthine + 5-Phospho-alpha-D-ribose 1-diphosphate (R01132, EC 2.4.2.8). Catalysed by hypoxanthine phosphoribosyltransferase: 142414025, HPRT1 (142414959).
* GDP => GMP. GDP + H2O <=> GMP + Orthophosphate (R00328, EC 3.6.1.5, 3.6.1.6). Catalysed by apyrase: ENTPD3, ENTPD1, ENTPD8, 142418224, 142418272; ectonucleoside triphosphate diphosphohydrolase 5/6: ENTPD6 (142407311), ENTPD5 (142410516); soluble calcium-activated nucleotidase 1: CANT1 (142417793); ectonucleoside triphosphate diphosphohydrolase 4: ENTPD4 (142420033).
* GMP => IMP. IMP + Ammonia + NADP+ <=> GMP + NADPH + H+ (R01134, EC 1.7.1.7). Catalysed by GMP reductase: GMPR (142405795).
* Deoxyguanosine => dGMP. ATP + Deoxyguanosine <=> ADP + dGMP (R01967, EC 2.7.1.113). Catalysed by deoxycitidine/deoxyadenosine/deoxyguanosine kinase: DCK (142409595), 142413342; deoxyguanosine kinase: DGUOK (142420099).
* dGMP => Deoxyguanosine. dGMP + H2O <=> Deoxyguanosine + Orthophosphate (R01968, EC 3.1.3.5, 3.1.3.89). Catalysed by 5'-nucleotidase: NT5C1B, 142410223, NT5C2, NT5M, NT5C, NT5C1A, 142420101; 5'-deoxynucleotidase: HDDC2 (142408320); 5'-nucleotidase: NT5E.
* Deoxyguanosine <=> Guanine. Deoxyguanosine + Orthophosphate <=> Guanine + 2-Deoxy-D-ribose 1-phosphate (R01969, EC 2.4.2.1). Catalysed by purine-nucleoside phosphorylase: PNP.
* Guanine => GMP. GMP + Diphosphate <=> Guanine + 5-Phospho-alpha-D-ribose 1-diphosphate (R01229, EC 2.4.2.8). Catalysed by hypoxanthine phosphoribosyltransferase: 142414025, HPRT1.
* dGMP <=> dGDP. ATP + dGMP <=> ADP + dGDP (R02090, EC 2.7.4.8). Catalysed by guanylate kinase: GUK1.
* CDP => CMP. CDP + H2O <=> CMP + Orthophosphate (R00514, EC 3.6.1.5). Catalysed by apyrase: ENTPD3, ENTPD1, ENTPD8, 142418224, 142418272.
* UMP => Uridine. UMP + H2O <=> Uridine + Orthophosphate (R00963, EC 3.1.3.5). Catalysed by 5'-nucleotidase: NT5C1B, 142410223, NT5C2, NT5M, NT5C, NT5C1A, 142420101; 5'-nucleotidase: NT5E.
* Uridine => UMP. ATP + Uridine <=> ADP + UMP (R00964, EC 2.7.1.48). Catalysed by uridine kinase: 142407879, UCK2 (142412540), UCKL1 (142416914), UCK1 (142418365).
* Uridine => UMP. GTP + Uridine <=> GDP + UMP (R00968, EC 2.7.1.48). Catalysed by uridine kinase: 142407879, UCK2, UCKL1, UCK1.
* Uridine <=> Uracil. Uridine + Orthophosphate <=> Uracil + alpha-D-Ribose 1-phosphate (R01876, EC 2.4.2.3). Catalysed by uridine phosphorylase: UPP1 (142405913), UPP2 (142414255).
* CMP => Cytidine. CMP + H2O <=> Cytidine + Orthophosphate (R00511, EC 3.1.3.5). Catalysed by 5'-nucleotidase: NT5C1B, 142410223, NT5C2, NT5M, NT5C, NT5C1A, 142420101; 5'-nucleotidase: NT5E.
* Cytidine => CMP. ATP + Cytidine <=> ADP + CMP (R00513, EC 2.7.1.48). Catalysed by uridine kinase: 142407879, UCK2, UCKL1, UCK1.
* CMP <=> CDP. ATP + CMP <=> ADP + CDP (R00512, EC 2.7.4.14). Catalysed by UMP-CMP kinase: CMPK1.
* Cytidine => CMP. GTP + Cytidine <=> GDP + CMP (R00517, EC 2.7.1.48). Catalysed by uridine kinase: 142407879, UCK2, UCKL1, UCK1.
* Cytidine => Uridine. Cytidine + H2O <=> Uridine + Ammonia (R01878, EC 3.5.4.5). Catalysed by cytidine deaminase: CDA (142418617).
* dCMP => dUMP. dCMP + H2O <=> dUMP + Ammonia (R01663, EC 3.5.4.12). Catalysed by dCMP deaminase: DCTD (142409123).
* dUMP => dUDP. ATP + dUMP <=> ADP + dUDP (R02098, EC 2.7.4.9). Catalysed by dTMP kinase: DTYMK.
* dUMP => Deoxyuridine. dUMP + H2O <=> Deoxyuridine + Orthophosphate (R02102, EC 3.1.3.5, 3.1.3.89). Catalysed by 5'-nucleotidase: NT5C1B, 142410223, NT5C2, NT5M, NT5C, NT5C1A, 142420101; 5'-deoxynucleotidase: HDDC2; 5'-nucleotidase: NT5E.
* Deoxyuridine => dUMP. ATP + Deoxyuridine <=> ADP + dUMP (R02099, EC 2.7.1.21). Catalysed by thymidine kinase: TK2 (142414017), TK1 (142417825).
* dCMP => Deoxycytidine. dCMP + H2O <=> Deoxycytidine + Orthophosphate (R01664, EC 3.1.3.5, 3.1.3.89). Catalysed by 5'-nucleotidase: NT5C1B, 142410223, NT5C2, NT5M, NT5C, NT5C1A, 142420101; 5'-deoxynucleotidase: HDDC2; 5'-nucleotidase: NT5E.
* Deoxycytidine => dCMP. ATP + Deoxycytidine <=> ADP + dCMP (R01666, EC 2.7.1.74). Catalysed by deoxycitidine/deoxyadenosine/deoxyguanosine kinase: DCK, 142413342.
* dCMP <=> dCDP. ATP + dCMP <=> ADP + dCDP (R01665, EC 2.7.4.14). Catalysed by UMP-CMP kinase: CMPK1.
* Deoxycytidine => Deoxyuridine. Deoxycytidine + H2O <=> Deoxyuridine + Ammonia (R02485, EC 3.5.4.5). Catalysed by cytidine deaminase: CDA.
* dTMP => Thymidine. dTMP + H2O <=> Thymidine + Orthophosphate (R01569, EC 3.1.3.5, 3.1.3.89). Catalysed by 5'-nucleotidase: NT5C1B, 142410223, NT5C2, NT5M, NT5C, NT5C1A, 142420101; 5'-deoxynucleotidase: HDDC2; 5'-nucleotidase: NT5E.
* Thymidine => dTMP. ATP + Thymidine <=> ADP + dTMP (R01567, EC 2.7.1.21). Catalysed by thymidine kinase: TK2, TK1.
* dTDP => dTMP. dTDP + H2O <=> dTMP + Orthophosphate (R02092, EC 3.6.1.5). Catalysed by apyrase: ENTPD3, ENTPD1, ENTPD8, 142418224, 142418272.
* dTTP => dTDP. dTTP + H2O <=> dTDP + Orthophosphate (R02095, EC 3.6.1.5). Catalysed by apyrase: ENTPD3, ENTPD1, ENTPD8, 142418224, 142418272.
* dTTP => dTMP. dTTP + H2O <=> dTMP + Diphosphate (R11323, EC 3.6.1.9, 3.6.1.-). Catalysed by ectonucleotide pyrophosphatase/phosphodiesterase family member 1/3: ENPP3 (142408352), ENPP1 (142408353); putative bifunctional nucleoside triphosphate pyrophosphatase / methyltransferase: ASMTL (142419747).
* Adenosine <=> AMP. ATP + Adenosine <=> ADP + AMP (R00185, EC 2.7.1.20). Catalysed by adenosine kinase: ADK (142411338).
* Adenosine <=> Adenine. Adenosine + Orthophosphate <=> Adenine + alpha-D-Ribose 1-phosphate (R01561, EC 2.4.2.1). Catalysed by purine-nucleoside phosphorylase: PNP.
* Xanthine => Xanthosine 5'-phosphate. Xanthosine 5'-phosphate + Diphosphate <=> Xanthine + 5-Phospho-alpha-D-ribose 1-diphosphate (R02142, EC 2.4.2.8). Catalysed by hypoxanthine phosphoribosyltransferase: 142414025, HPRT1.
* Xanthosine 5'-phosphate => Xanthosine. Xanthosine 5'-phosphate + H2O <=> Xanthosine + Orthophosphate (R02719, EC 3.1.3.5). Catalysed by 5'-nucleotidase: NT5C1B, 142410223, NT5C2, NT5M, NT5C, NT5C1A, 142420101; 5'-nucleotidase: NT5E.
* Xanthosine <=> Xanthine. Xanthosine + Orthophosphate <=> Xanthine + alpha-D-Ribose 1-phosphate (R02297, EC 2.4.2.1). Catalysed by purine-nucleoside phosphorylase: PNP.
* ATP => ADP. ATP + H2O <=> ADP + Orthophosphate (R00086, EC 3.6.1.15, 3.6.1.5, 3.6.1.-). Catalysed by adenosinetriphosphatase: ENTPD2 (142418174); apyrase: ENTPD3, ENTPD1, ENTPD8, 142418224, 142418272; nucleoside-triphosphatase: NTPCR (142406988).
* ATP => AMP. ATP + H2O <=> AMP + Diphosphate (R00087, EC 3.6.1.9). Catalysed by ectonucleotide pyrophosphatase/phosphodiesterase family member 1/3: ENPP3, ENPP1.
* GTP => GDP. GTP + H2O <=> GDP + Orthophosphate (R00335, EC 3.6.1.5). Catalysed by apyrase: ENTPD3, ENTPD1, ENTPD8, 142418224, 142418272.
* GTP => GMP. GTP + H2O <=> GMP + Diphosphate (R00426, EC 3.6.1.9). Catalysed by ectonucleotide pyrophosphatase/phosphodiesterase family member 1/3: ENPP3, ENPP1.
* UTP => UDP. UTP + H2O <=> UDP + Orthophosphate (R00159, EC 3.6.1.5). Catalysed by apyrase: ENTPD3, ENTPD1, ENTPD8, 142418224, 142418272.
* UTP => UMP. UTP + H2O <=> UMP + Diphosphate (R00662, EC 3.6.1.9, 3.6.1.-). Catalysed by ectonucleotide pyrophosphatase/phosphodiesterase family member 1/3: ENPP3, ENPP1; putative bifunctional nucleoside triphosphate pyrophosphatase / methyltransferase: ASMTL.
* CTP => CMP. CTP + H2O <=> CMP + Diphosphate (R00515, EC 3.6.1.9, 3.6.1.-). Catalysed by ectonucleotide pyrophosphatase/phosphodiesterase family member 1/3: ENPP3, ENPP1; putative bifunctional nucleoside triphosphate pyrophosphatase / methyltransferase: ASMTL.
* CTP => CDP. CTP + H2O <=> CDP + Orthophosphate (R00569, EC 3.6.1.5). Catalysed by apyrase: ENTPD3, ENTPD1, ENTPD8, 142418224, 142418272.
* XTP => Xanthosine 5'-phosphate. XTP + H2O <=> Xanthosine 5'-phosphate + Diphosphate (R02720, EC 3.6.1.66). Catalysed by XTP/dITP diphosphohydrolase: ITPA (142412565).
* dIDP <=> dITP. ATP + dIDP <=> ADP + dITP (R03530, EC 2.7.4.6). Catalysed by nucleoside-diphosphate kinase: NME6, NME7, NME3, NME4, 142417888, 142417889; adenylate/nucleoside-diphosphate kinase: AK9.
* dITP => 2'-Deoxyinosine 5'-phosphate. dITP + H2O <=> 2'-Deoxyinosine 5'-phosphate + Diphosphate (R03531, EC 3.6.1.66). Catalysed by XTP/dITP diphosphohydrolase: ITPA.
* 2'-Deoxyinosine 5'-phosphate => Deoxyinosine. 2'-Deoxyinosine 5'-phosphate + H2O <=> Deoxyinosine + Orthophosphate (R12958, EC 3.1.3.5, 3.1.3.89). Catalysed by 5'-nucleotidase: NT5C1B, 142410223, NT5C2, NT5M, NT5C, NT5C1A, 142420101; 5'-deoxynucleotidase: HDDC2; 5'-nucleotidase: NT5E.
* Deoxyinosine <=> Hypoxanthine. Deoxyinosine + Orthophosphate <=> Hypoxanthine + 2-Deoxy-D-ribose 1-phosphate (R02748, EC 2.4.2.1). Catalysed by purine-nucleoside phosphorylase: PNP.
* dIDP => 2'-Deoxyinosine 5'-phosphate. dIDP + H2O <=> 2'-Deoxyinosine 5'-phosphate + Orthophosphate (R10235, EC 3.6.1.64). Catalysed by U8 snoRNA-decapping enzyme: 142403244.
* ITP => IDP. ITP + H2O <=> IDP + Orthophosphate (R00719, EC 3.6.1.5). Catalysed by apyrase: ENTPD3, ENTPD1, ENTPD8, 142418224, 142418272.
* IDP <=> ITP. ATP + IDP <=> ADP + ITP (R00722, EC 2.7.4.6). Catalysed by nucleoside-diphosphate kinase: NME6, NME7, NME3, NME4, 142417888, 142417889; adenylate/nucleoside-diphosphate kinase: AK9.
* IDP => IMP. IDP + H2O <=> IMP + Orthophosphate (R00961, EC 3.6.1.5, 3.6.1.6, 3.6.1.64). Catalysed by apyrase: ENTPD3, ENTPD1, ENTPD8, 142418224, 142418272; ectonucleoside triphosphate diphosphohydrolase 5/6: ENTPD6, ENTPD5; soluble calcium-activated nucleotidase 1: CANT1; ectonucleoside triphosphate diphosphohydrolase 4: ENTPD4; U8 snoRNA-decapping enzyme: 142403244.
* dAMP <=> dADP. ATP + dAMP <=> ADP + dADP (R01547, EC 2.7.4.3). Catalysed by adenylate kinase: AK8; adenylate kinase: AK6; adenylate/nucleoside-diphosphate kinase: AK9.
* dAMP => Deoxyadenosine. dAMP + H2O <=> Deoxyadenosine + Orthophosphate (R02088, EC 3.1.3.5, 3.1.3.89). Catalysed by 5'-nucleotidase: NT5C1B, 142410223, NT5C2, NT5M, NT5C, NT5C1A, 142420101; 5'-deoxynucleotidase: HDDC2; 5'-nucleotidase: NT5E.
* Deoxyadenosine => dAMP. ATP + Deoxyadenosine <=> ADP + dAMP (R02089, EC 2.7.1.76). Catalysed by deoxycitidine/deoxyadenosine/deoxyguanosine kinase: DCK, 142413342.
* Deoxyadenosine => Deoxyinosine. Deoxyadenosine + H2O <=> Deoxyinosine + Ammonia (R02556, EC 3.5.4.4). Catalysed by adenosine deaminase: ADA.
* Deoxyadenosine <=> Adenine. Deoxyadenosine + Orthophosphate <=> Adenine + 2-Deoxy-D-ribose 1-phosphate (R02557, EC 2.4.2.1). Catalysed by purine-nucleoside phosphorylase: PNP.

Modules complete in this genome
* Adenine ribonucleotide biosynthesis, IMP => ADP,ATP (M00049)
* Pyrimidine ribonucleotide biosynthesis, UMP => UDP/UTP,CDP/CTP (M00052)
* Deoxyribonucleotide biosynthesis, ADP/GDP/CDP/UDP => dATP/dGTP/dCTP/dUTP (M00053)
* Pyrimidine deoxyribonucleotide biosynthesis, UDP => dTTP (M00938)
* Guanine ribonucleotide degradation, GMP => Urate (M00959)
* Adenine ribonucleotide degradation, AMP => Urate (M00958)
